KBase model GCF_000196435.1: One carbon pool by folate
Organism: Bartonella tribocorum CIP 105476
7 reactions and 5 genes.
The model file names no subsystems; reactions are grouped by the subsystem or pathway that their identifiers have in BiGG, VMH, KEGG or MetaCyc, so a group may be only a fragment of its pathway.

1. 5,10-methylenetetrahydrofolate:NADP+ oxidoreductase, EC 1.5.1.5
   NADP + 5-10-Methylenetetrahydrofolate ⇌ NADPH + 5-10-Methenyltetrahydrofolate  (cytosol)
   Genes: BTR_RS02875

2. 5,10-Methenyltetrahydrofolate 5-hydrolase(decyclizing), EC 3.5.4.9
   H2O + 5-10-Methenyltetrahydrofolate ⇌ H+ + 10-Formyltetrahydrofolate  (cytosol)
   Genes: BTR_RS00755 or BTR_RS02875

3. Formate:tetrahydrofolate ligase (ADP-forming), EC 6.3.4.3
   ATP + Formate + Tetrahydrofolate ⇌ ADP + Phosphate + 10-Formyltetrahydrofolate  (cytosol)
   Genes: BTR_RS00755

4. 5-Formyltetrahydrofolate cyclo-ligase (ADP-forming), EC 6.3.3.2
   ATP + 5-Formyltetrahydrofolate → ADP + Phosphate + 5-10-Methenyltetrahydrofolate  (cytosol)
   Genes: BTR_RS09485 and BTR_RS09490

5. 5,6,7,8-Tetrahydrofolate:NADP+ oxidoreductase, EC 1.5.1.3
   NADP + Tetrahydrofolate ⇌ NADPH + H+ + Dihydrofolate  (cytosol)
   Genes: BTR_RS07485

6. Dihydrofolate:NADP+ oxidoreductase, EC 1.5.1.3
   NADP + Dihydrofolate ⇌ NADPH + H+ + Folate  (cytosol)
   Genes: BTR_RS07485

7. 5-methyltetrahydrofolate:NAD+ oxidoreductase, EC 1.5.1.20
   NADH + H+ + 5-10-Methylenetetrahydrofolate → NAD + 5-Methyltetrahydrofolate  (cytosol)

Genes: BTR_RS02875, BTR_RS00755, BTR_RS09485, BTR_RS09490, BTR_RS07485